One subsystem of Generated from BioCyc Pathway/Genome Database (bernardnguyen/RetSynth), a genome-scale metabolic model of an organism or community that the file does not name: 3 reactions and 7 genes.

1. L-Histidine ammonia-lyase, EC 4.3.1.3
   L-histidine → ammonium + urocanate  (CCO-CYTOSOL)
   Genes: (HS01466) or (G-9037) or (G-9038)

2. 4,5-Dihydro-4-oxo-5-imidazolepropanoate hydro-lyase, EC 4.2.1.49
   urocanate + H2O → 4-imidazolone-5-propanoate  (CCO-CYTOSOL)
   Genes: (G-9042) or (G-303)

3. 4-imidazolone-5-propanoate amidohydrolase, EC 3.5.2.7
   4-imidazolone-5-propanoate + H2O → N-formimino-L-glutamate  (CCO-CYTOSOL)
   Genes: () or (G-9043) or (G-304)

Genes: G-9042, G-303, G-9043, G-304, HS01466, G-9037, G-9038

Subsystem: PWY-5030, HISHP-PWY, PWY-5028, HISDEG-PWY